One subsystem of input (galaxyproject/tools-iuc), a genome-scale metabolic model of an organism or community that the file does not name: 4 reactions and 2 genes.
The model file names no subsystems; reactions are grouped by the subsystem or pathway that their identifiers have in BiGG, VMH, KEGG or MetaCyc, so a group may be only a fragment of its pathway.

reaction | equation | compartment | EC | gene rule | PMID
Inorganic phosphate transporter | Phosphate [extracellular space] + 2 H+ [extracellular space] <=> Phosphate [cytosol] + 2 H+ [cytosol] | several | 2.A.20.-.- | sp_P0AFJ7_PITA_ECOLI or sp_P43676_PITB_ECOLI | -
TYRt6 | H+ [extracellular space] + L-Tyrosine [extracellular space] <=> H+ [cytosol] + L-Tyrosine [cytosol] | several | 2.A.3.1.- | - | -
PHEt6 | H+ [extracellular space] + L-Phenylalanine [extracellular space] <=> H+ [cytosol] + L-Phenylalanine [cytosol] | several | 2.A.3.1.- | - | -
L-tryptophan transport in via proton symport | H+ [extracellular space] + L-Tryptophan [extracellular space] <=> H+ [cytosol] + L-Tryptophan [cytosol] | several | 2.A.3.1.- | - | -

Genes: sp_P0AFJ7_PITA_ECOLI, sp_P43676_PITB_ECOLI

Subsystem: Transport, Mitochondrial